Membrane Lipid Metabolism in an organism or community that the file does not name
Subsystem of ecoli_WT_Glc (lasillje/MSC-Thermo), a genome-scale metabolic model of an organism or community that the file does not name. It holds 6 reactions.
The model file names no subsystems; reactions are grouped by the subsystem or pathway that their identifiers have in BiGG, VMH, KEGG or MetaCyc, so a group may be only a fragment of its pathway.

1. Beta-ketoacyl-ACP synthase (2) (KAS15), EC 2.3.1.180
   Acetyl-CoA + Malonyl-[acyl-carrier protein] + H2O ⇌ Acetoacetyl-ACP + co2tot + Coenzyme A  (cytosol)

2. Fatty acid biosynthesis (n-C14:0) (C140SN)
   Acetoacetyl-ACP + 5 Malonyl-[acyl-carrier protein] + 12 Nicotinamide adenine dinucleotide phosphate - reduced ⇌ 5 ACP + 5 co2tot + H2O + Myristoyl-ACP (n-C14:0ACP) + 12 Nicotinamide adenine dinucleotide phosphate + 88 H+  (cytosol)

3. Acetyl-CoA ACP transacylase (ACOATA), EC 2.3.1.-, 2.3.1.179, 2.3.1.180
   Acetyl-CoA + ACP + 20 H+ ⇌ Acetyl-ACP + Coenzyme A  (cytosol)

4. Beta-ketoacyl-ACP synthase (KAS14), EC 2.3.1.-, 2.3.1.179, 2.3.1.180
   Acetyl-ACP + Malonyl-[acyl-carrier protein] + H2O ⇌ ACP + Acetoacetyl-ACP + co2tot + 20 H+  (cytosol)

5. Fatty acid biosynthesis (n-C16:0) (C160SN)
   Acetoacetyl-ACP + 6 Malonyl-[acyl-carrier protein] + 14 Nicotinamide adenine dinucleotide phosphate - reduced ⇌ 6 ACP + 6 co2tot + H2O + 14 Nicotinamide adenine dinucleotide phosphate + Palmitoyl-ACP (n-C16:0ACP) + 106 H+  (cytosol)

6. Malonyl-ACP decarboxylase (MACPD), EC 2.3.1, 4.1.1.87
   Malonyl-[acyl-carrier protein] + H2O ⇌ Acetyl-ACP + co2tot  (cytosol)